Glycerophospholipid metabolism - Enterobacteriaceae bacterium ENNIH2
KEGG pathway ebc00564
Organism: Enterobacteriaceae bacterium ENNIH2 (Prokaryotes > Bacteria > Enterobacteria > unclassified Enterobacteriaceae)
Genes are placed on KEGG's reference pathway by orthology. The organism may not use every step.
Only part of this genome's gene assignments is listed here.
Class: Metabolism > Lipid metabolism

Phosphatidylethanolamine (PE) biosynthesis, PA => PS => PE (module M00093, complete in this genome):
(1) Phosphatidate => CDP-diacylglycerol. CTP + Phosphatidate <=> Diphosphate + CDP-diacylglycerol (R01799, EC 2.7.7.41). Catalysed by phosphatidate cytidylyltransferase: C2U52_02530.
(2) CDP-diacylglycerol => Phosphatidylserine. CDP-diacylglycerol + L-Serine <=> CMP + Phosphatidylserine (R01800, EC 2.7.8.8). Catalysed by CDP-diacylglycerol---serine O-phosphatidyltransferase: C2U52_15185.
(3) Phosphatidylserine => Phosphatidylethanolamine. Phosphatidylserine <=> Phosphatidylethanolamine + CO2 (R02055, EC 4.1.1.65). Catalysed by phosphatidylserine decarboxylase: psd (C2U52_05005).

Further reactions:
* 1,2-Diacyl-sn-glycerol => Phosphatidate. ATP + 1,2-Diacyl-sn-glycerol <=> ADP + Phosphatidate (R02240, EC 2.7.1.107). Catalysed by diacylglycerol kinase (ATP): C2U52_06400.
* Phosphatidylcholine => 1-Acyl-sn-glycero-3-phosphocholine. Phosphatidylcholine + H2O <=> 1-Acyl-sn-glycero-3-phosphocholine + Fatty acid (R01315, EC 3.1.1.4). Catalysed by phospholipase A1/A2: C2U52_07055.
* Phosphatidylcholine => 2-Acyl-sn-glycero-3-phosphocholine. Phosphatidylcholine + H2O <=> 2-Acyl-sn-glycero-3-phosphocholine + Fatty acid (R01316, EC 3.1.1.32). Catalysed by phospholipase A1/A2: C2U52_07055.
* sn-Glycero-3-phosphocholine => sn-Glycerol 3-phosphate + Choline. sn-Glycero-3-phosphocholine + H2O <=> Choline + sn-Glycerol 3-phosphate (R01030, EC 3.1.4.46). Catalysed by glycerophosphoryl diester phosphodiesterase: C2U52_10000.
* sn-Glycerol 3-phosphate <=> Glycerone phosphate. sn-Glycerol 3-phosphate + NAD+ <=> Glycerone phosphate + NADH + H+ (R00842, EC 1.1.1.94). Catalysed by glycerol-3-phosphate dehydrogenase (NAD(P)+): C2U52_08985.
* 1-Acyl-sn-glycerol 3-phosphate => Phosphatidate. Phosphatidate + CoA <=> 1-Acyl-sn-glycerol 3-phosphate + Acyl-CoA (R02241, EC 2.3.1.51). Catalysed by 1-acyl-sn-glycerol-3-phosphate acyltransferase: C2U52_12415.
* sn-Glycerol 3-phosphate <=> Glycerone phosphate. sn-Glycerol 3-phosphate + NADP+ <=> Glycerone phosphate + NADPH + H+ (R00844, EC 1.1.1.94). Catalysed by glycerol-3-phosphate dehydrogenase (NAD(P)+): C2U52_08985.
* sn-Glycerol 3-phosphate <=> Glycerone phosphate. sn-Glycerol 3-phosphate + FAD <=> Glycerone phosphate + FADH2 (R00848, EC 1.1.5.3). Catalysed by glycerol-3-phosphate dehydrogenase: C2U52_10095, C2U52_17635; glycerol-3-phosphate dehydrogenase subunit B: C2U52_17630; glycerol-3-phosphate dehydrogenase subunit C: glpC (C2U52_17625).
* sn-Glycerol 3-phosphate => 1-Acyl-sn-glycerol 3-phosphate. sn-Glycerol 3-phosphate + Acyl-CoA <=> 1-Acyl-sn-glycerol 3-phosphate + CoA (R00851, EC 2.3.1.15). Catalysed by glycerol-3-phosphate O-acyltransferase: C2U52_06405.
* sn-Glycerol 3-phosphate => 1-Acyl-sn-glycerol 3-phosphate. Acyl phosphate + sn-Glycerol 3-phosphate <=> 1-Acyl-sn-glycerol 3-phosphate + Orthophosphate (R12241, EC 2.3.1.275). Catalysed by acyl phosphate:glycerol-3-phosphate acyltransferase: C2U52_12250.
* Phosphatidylserine => 2-Acyl-sn-glycero-3-phosphoserine. Phosphatidylserine + H2O <=> 2-Acyl-sn-glycero-3-phosphoserine + Fatty acid (R04034, EC 3.1.1.32). Catalysed by phospholipase A1/A2: C2U52_07055.
* Ethanolamine <=> Acetaldehyde. Ethanolamine <=> Acetaldehyde + Ammonia (R00749, EC 4.3.1.7). Catalysed by ethanolamine ammonia-lyase large subunit: C2U52_31110; ethanolamine ammonia-lyase small subunit: C2U52_31115.
* Phosphatidylethanolamine => 1-Acyl-sn-glycero-3-phosphoethanolamine. Phosphatidylethanolamine + H2O <=> 1-Acyl-sn-glycero-3-phosphoethanolamine + Fatty acid (R02053, EC 3.1.1.4). Catalysed by phospholipase A1/A2: C2U52_07055.
* sn-Glycero-3-phosphoethanolamine => Ethanolamine + sn-Glycerol 3-phosphate. sn-Glycero-3-phosphoethanolamine + H2O <=> Ethanolamine + sn-Glycerol 3-phosphate (R01470, EC 3.1.4.46). Catalysed by glycerophosphoryl diester phosphodiesterase: C2U52_10000.
* Phosphatidylethanolamine => 2-Acyl-sn-glycero-3-phosphoethanolamine. Phosphatidylethanolamine + H2O <=> 2-Acyl-sn-glycero-3-phosphoethanolamine + Fatty acid (R02054, EC 3.1.1.32). Catalysed by phospholipase A1/A2: C2U52_07055.
* 2-Acyl-sn-glycero-3-phosphoethanolamine => Phosphatidylethanolamine. Acyl-[acyl-carrier protein] + 2-Acyl-sn-glycero-3-phosphoethanolamine <=> Acyl-carrier protein + Phosphatidylethanolamine (R04864, EC 2.3.1.40). Catalysed by acyl-[acyl-carrier-protein]-phospholipid O-acyltransferase / long-chain-fatty-acid--[acyl-carrier-protein] ligase: C2U52_14075.
* CDP-diacylglycerol => Phosphatidate. CDP-diacylglycerol + H2O <=> CMP + Phosphatidate (R01797, EC 3.6.1.26). Catalysed by CDP-diacylglycerol pyrophosphatase: cdh (C2U52_07655).
* CDP-diacylglycerol => Phosphatidylglycerophosphate. CDP-diacylglycerol + sn-Glycerol 3-phosphate <=> CMP + Phosphatidylglycerophosphate (R01801, EC 2.7.8.5). Catalysed by CDP-diacylglycerol---glycerol-3-phosphate 3-phosphatidyltransferase: C2U52_19610.
* Phosphatidylglycerophosphate => Phosphatidylglycerol. Phosphatidylglycerophosphate + H2O <=> Phosphatidylglycerol + Orthophosphate (R02029, EC 3.1.3.27). Catalysed by phosphatidylglycerophosphatase A: C2U52_30795; phosphatidylglycerophosphatase B: C2U52_23985; phosphatidylglycerophosphatase C: C2U52_15730.

Other genes on the map:
* C2U52_07035: lysophospholipase [K01048; EC 3.1.1.5]

Modules complete in this genome:
* Phosphatidylethanolamine (PE) biosynthesis, PA => PS => PE (M00093)
